Organism: Rattus norvegicus
Category: Metabolic

## Reactions
1. NADH + Dihydroxyacetone phosphate + Hydrogen Ion => NAD + Glycerol 3-phosphate; catalyst: Glycerol-3-phosphate dehydrogenase [NAD(+)], cytoplasmic (Gpd1l)
2. Octanoyl-CoA + Glycerol 3-phosphate => Coenzyme A + LPA(8:0/0:0); catalyst: Glycerol-3-phosphate acyltransferase 2, mitochondrial (Gpat2)
3. Transport: LPA(8:0/0:0) [Mitochondrial Outer Membrane] => LPA(8:0/0:0) [Endoplasmic Reticulum Membrane]
4. LPA(8:0/0:0) + Octanoyl-CoA => Coenzyme A + PA(8:0/8:0); catalyst: 1-acylglycerol-3-phosphate O-acyltransferase 1
5. PA(8:0/8:0) + Water => DG(8:0/8:0/0:0) + Phosphate; catalyst: Lipin 2
6. Isopentadecanoyl-CoA + DG(8:0/8:0/0:0) => Coenzyme A + TG(8:0/8:0/i-15:0); catalyst: Diacylglycerol O-acyltransferase (Dgat1)

## Linked pathways
Glycolysis via Dihydroxyacetone phosphate

## Proteins
Glycerol-3-phosphate dehydrogenase [NAD(+)] (Gpd1l, D3ZAP9); Glycerol-3-phosphate acyltransferase 2, mitochondrial (Gpat2, D3ZI76); 1-acylglycerol-3-phosphate O-acyltransferase 1; Lipin 2; Diacylglycerol O-acyltransferase 1 (Dgat1, Q9ERM3)

## Metabolites
Coenzyme A; DG(8:0/8:0/0:0); Dihydroxyacetone phosphate; Glycerol 3-phosphate; Hydrogen Ion; Isopentadecanoyl-CoA; LPA(8:0/0:0); NAD; NADH; Octanoyl-CoA; PA(8:0/8:0); Phosphate; TG(8:0/8:0/i-15:0); Water

## Summary
A triglyceride (TG, triacylglycerol, TAG, or triacylglyceride) is an ester derived from glycerol and three fatty acids. Triglycerides are the main constituents of body fat in humans and other animals, as well as vegetable fat. They are also present in the blood to enable the bidirectional transference of adipose fat and blood glucose from the liver, and are a major component of human skin oils (Wikipedia). De novo biosynthesis of triglycerides is also known as the phosphatidic acid pathway, and it is mainly associated with the liver and adipose tissue. All membrane-localized enzymes are coloured dark green in the image. First, dihydroxyacetone phosphate (or glycerone phosphate) from glycolysis is used by the cytosolic enzyme glycerol-3-phosphate dehydrogenase [NAD(+)] to synthesize sn-glycerol 3-phosphate. Second, the mitochondrial outer membrane enzyme glycerol-3-phosphate acyltransferase esterifies an acyl-group to the sn-1 position of sn-glycerol 3-phosphate to form 1-acyl-sn-glycerol 3-phosphate (lysophosphatidic acid or LPA). The next three steps are localized to the endoplasmic reticulum membrane. The enzyme 1-acyl-sn-glycerol-3-phosphate acyltransferase converts LPA into phosphatidic acid (1,2-diacyl-sn-glycerol 3-phosphate) by esterifying an acyl-group to the sn-2 position of the glycerol backbone. Next, magnesium-dependent phosphatidate phosphatase catalyzes the conversion of phosphatidic acid into diacylglycerol. Last, the enzyme diacylglycerol O-acyltransferase synthesizes triacylglycerol from diacylglycerol and a fatty acyl-CoA.

Pathway: De Novo Triacylglycerol Biosynthesis TG(8:0/8:0/i-15:0) (SMP0106498, PW107539)